One subsystem of SRR9206458.asm1 (Gibbons-Lab/2021_microbiome_course_data), a genome-scale metabolic model of an organism or community that the file does not name: 18 reactions and 16 genes.
The model file names no subsystems; reactions are grouped by the subsystem or pathway that their identifiers have in BiGG, VMH, KEGG or MetaCyc, so a group may be only a fragment of its pathway.

reaction | equation | compartment | EC | gene rule | PMID
3-deoxy-D-arabino-heptulosonate 7-phosphate synthetase | D-Erythrose 4-phosphate + H2O + Phosphoenolpyruvate → 2-Dehydro-3-deoxy-D-arabino-heptonate 7-phosphate + Phosphate | cytosol | 2.5.1.54 | k141_51_241 | -
3-dehydroquinate synthase | 2-Dehydro-3-deoxy-D-arabino-heptonate 7-phosphate → 3-Dehydroquinate + Phosphate | cytosol | 4.2.3.4 | k141_62_146 | -
3-dehydroquinate dehydratase, irreversible | 3-Dehydroquinate → 3-Dehydroshikimate + H2O | cytosol | 4.2.1.10 | k141_14_56 or k141_51_319 or k141_62_146 | -
Shikimate dehydrogenase | 3-Dehydroshikimate + H+ + NADPH ⇌ NADP+ + Shikimate | cytosol | 1.1.1.25, 1.1.1.282 | k141_46_40 or k141_62_146 | -
Shikimate kinase | ATP + Shikimate → ADP + H+ + Shikimate 5-phosphate | cytosol | 2.7.1.71 | k141_34_174 or k141_62_146 | -
3-phosphoshikimate 1-carboxyvinyltransferase | Phosphoenolpyruvate + Shikimate 5-phosphate ⇌ 5-O-(1-Carboxyvinyl)-3-phosphoshikimate + Phosphate | cytosol | 2.5.1.19 | k141_14_18 or k141_62_146 | -
Chorismate synthase | 5-O-(1-Carboxyvinyl)-3-phosphoshikimate → Chorismate + Phosphate | cytosol | 4.2.3.5 | k141_14_17 | -
Chorismate mutase | Chorismate → Prephenate | cytosol | 5.4.99.5 | k141_51_241 or k141_51_242 | -
Prephenate dehydrogenase | NAD+ + Prephenate → 3-(4-Hydroxyphenyl)pyruvate + CO2 + NADH | cytosol | 1.3.1.12 | k141_14_18 or k141_20_51 | -
Tyrosine transaminase | 2-Oxoglutarate + L-Tyrosine ⇌ 3-(4-Hydroxyphenyl)pyruvate + L-Glutamate | cytosol | 2.6.1.1, 2.6.1.5, 2.6.1.57, 2.6.1.9 | k141_25_124 or k141_34_30 or k141_35_24 or k141_35_40 | -
Phenylalanine transaminase | 2-Oxoglutarate + L-Phenylalanine ⇌ L-Glutamate + Phenylpyruvate | cytosol | 2.6.1.1, 2.6.1.5, 2.6.1.57, 2.6.1.9 | k141_25_124 or k141_34_30 or k141_35_24 or k141_35_40 | -
Prephenate dehydratase | H+ + Prephenate → CO2 + H2O + Phenylpyruvate | cytosol | 4.2.1.51, 4.2.1.91 | k141_51_242 | -
Anthranilate phosphoribosyltransferase | Anthranilate + 5-Phospho-alpha-D-ribose 1-diphosphate → Diphosphate + N-(5-Phospho-D-ribosyl)anthranilate | cytosol | 2.4.2.18 | - | -
Phosphoribosylanthranilate isomerase (irreversible) | N-(5-Phospho-D-ribosyl)anthranilate → 1-(2-Carboxyphenylamino)-1-deoxy-D-ribulose 5-phosphate | cytosol | 5.3.1.24 | - | -
Indole-3-glycerol-phosphate synthase | 1-(2-Carboxyphenylamino)-1-deoxy-D-ribulose 5-phosphate + H+ → C'-(3-Indolyl)-glycerol 3-phosphate + CO2 + H2O | cytosol | 4.1.1.48 | - | -
Tryptophan synthase (indoleglycerol phosphate) | C'-(3-Indolyl)-glycerol 3-phosphate + L-Serine → Glyceraldehyde 3-phosphate + H2O + L-Tryptophan | cytosol | 4.2.1.20 | - | -
Tryptophanase (L-tryptophan) | H2O + L-Tryptophan ⇌ Indole + Ammonium + Pyruvate | cytosol | 4.1.99.1 | k141_51_434 | -
Tryptophan synthase (indole) | Indole + L-Serine → H2O + L-Tryptophan | cytosol | 4.2.1.122, 4.2.1.20 | k141_46_68 | -

Subsystem: Tyrosine, Tryptophan, and Phenylalanine Metabolism